Inositol phosphate metabolism in Streptococcus mutans M21
Subsystem of AGORA2 Streptococcus mutans M21, a genome-scale metabolic model of Streptococcus mutans M21, version 2.01. It holds 6 reactions and 6 genes.

- ATP + myo-inositol 1,3,4,6-tetrakisphosphate(8-) => ADP + H+ + myo-inositol 1,3,4,5,6-pentakisphosphate(10-) in the cytosol. ATP:1D-Myo-Inositol-1, 3, 4, 6-Tetrakisphosphate 5-Phosphotransferase (EC 2.7.1.140), encoded by SMU62_RS04280 or WP_002262465.1 or SMU62_RS00525. Rhea 12720; KEGG R03478.
- H2O + myo-inositol hexakisphosphate(12-) <=> myo-inositol 1,3,4,5,6-pentakisphosphate(10-) + phosphate in the cytosol. myo-Inositol-hexakisphosphate 6-phosphohydrolase, encoded by SMU62_RS05235.
- H2O + 1D-myo-inositol 1-phosphate(2-) => myo-inositol + phosphate in the cytosol. Myo-Inositol 1-Phosphatase (EC 3.1.3.25), encoded by SMU62_RS06285. Rhea 27673; KEGG R01185; MetaNetX MNXR101570.
- H2O + 1D-myo-inositol 3-phosphate(2-) => myo-inositol + phosphate in the cytosol. Myo-Inositol 3-Phosphatase (EC 3.1.3.25), encoded by SMU62_RS06285. Rhea 30742; KEGG R01187; MetaNetX MNXR101574.
- H2O + 1D-myo-inositol 4-phosphate(2-) => myo-inositol + phosphate in the cytosol. Myo-Inositol 4-Phosphatase (EC 3.1.3.25), encoded by SMU62_RS06285. Rhea 30738; KEGG R01186; MetaNetX MNXR101579.
- ATP + 1-phosphatidyl-1D-myo-inositol 4-phosphate(3-) <=> ADP + H+ + phosphatidylinositol 4,5-bisphosphate in the cytosol. ATP:1-phosphatidyl-1D-myo-inositol-4-phosphate 5-phosphotransferase, encoded by WP_002283646.1.

Genes: SMU62_RS04280, WP_002262465.1, SMU62_RS00525, SMU62_RS06285, SMU62_RS05235, WP_002283646.1